Generated by homology with MetaCyc database (JunGeng/Microbiota-D3): glycolysis I (from glucose 6-phosphate)
Organism: Veillonella parvula DSM 2008
10 reactions and 11 genes.

reaction | equation | compartment | EC | gene rule | PMID
glyceraldehyde-3-phosphate dehydrogenase;NAD-dependent glyceraldehyde-3-phosphate dehydrogenase;NAD+-dependent glyceraldehyde-3-phosphate dehydrogenase;glyceraldehyde 3-phosphate dehydrogenase | D-glyceraldehyde 3-phosphate + NAD+ + phosphate <-> 3-phospho-D-glyceroyl-phosphate + NADH + H+ | system | 1.2.1.12 | gap [WP_012864496.1] | -
phosphoglycerate kinase;3-phosphoglycerate kinase | ATP + 3-phospho-D-glycerate <-> ADP + 3-phospho-D-glyceroyl-phosphate | system | 2.7.2.3 | CKV63_RS05550 [WP_012864495.1] | -
2,3-bisphosphoglycerate-independent phosphoglycerate mutase;2,3-bisphosphoglycerate-dependent phosphoglycerate mutase;cofactor-independent phosphoglycerate mutase | 2-phospho-D-glycerate <-> 3-phospho-D-glycerate | system | 5.4.2.12 | cobC [WP_012864353.1] or gpmI [WP_012864493.1] | -
enolase;phosphoglycerate enolase;phosphopyruvate hydratase | 2-phospho-D-glycerate <-> phosphoenolpyruvate + H2O | system | 4.2.1.11 | eno [WP_012864492.1] | -
phosphoenolpyruvate synthetase;pyruvate, water dikinase | ATP + pyruvate + H2O <-> AMP + phosphoenolpyruvate + 2 H+ + phosphate | system | 2.7.9.2 | ppsA [WP_012864472.1] | -
pyruvate kinase | ADP + phosphoenolpyruvate + H+ -> ATP + pyruvate | system | 2.7.1.40 | pyk [WP_012864720.1] | -
triose phosphate isomerase;D-glyceraldehyde-3-phosphate aldose-ketose-isomerase;triosephosphate isomerase;triose-phosphate isomerase | D-glyceraldehyde 3-phosphate <-> glycerone phosphate | system | 5.3.1.1 | tpiA [WP_012864494.1] or CKV63_RS05550 [WP_012864495.1] | -
phosphohexose isomerase;phosphoglucose isomerase;glucose-6-phosphate isomerase;Glucose-6-phosphate isomerase;glucose 6-phosphate isomerase | D-glucose-6-phosphate <-> beta-D-fructofuranose 6-phosphate | system | 5.3.1.9 | CKV63_RS03350 [WP_012864164.1] | -
6-phosphofructokinase;6-phosphofructose kinase | ATP + beta-D-fructofuranose 6-phosphate -> ADP + beta-D-fructose 1,6-bisphosphate + H+ | system | 2.7.1.11 | WP_012864480.1 | -
fructose-1,6-bisphosphatase;fructose 1,6-bisphosphatase;fructose-1,6-biphosphate phosphatase | beta-D-fructose 1,6-bisphosphate + H2O -> beta-D-fructofuranose 6-phosphate + phosphate | system | 3.1.3.11 | glpX [WP_012864054.1] | -